D-Glutamine and D-glutamate metabolism in Mycobacterium tuberculosis (strain KZN 1435 / MDR)
Subsystem of Path2Models BMID000000140450, a genome-scale metabolic model of Mycobacterium tuberculosis (strain KZN 1435 / MDR). It holds 6 reactions and 19 genes.
The model assigns no subsystems; reactions are grouped by the KEGG pathway of their KEGG reaction, so a group may be only a fragment of its pathway. Arrows are two-way because the pipeline did not curate directions.

- H(+) + ADP + phosphate + UDP-N-acetylmuramoyl-L-alanyl-D-glutamate(4-) <=> UDP-N-acetylmuramoyl-L-alaninate(3-) + ATP + D-glutamate in the intracellular. UDP-N-acetylmuramoyl-L-alanine:D-glutamate ligase(ADP-forming) (EC 6.3.2.9), encoded by TBMG_01826 or MetaCyc_GH8E_1893_MONOMER. KEGG R02783.
- L-glutamate <=> D-glutamate in the intracellular. glutamate racemase (EC 5.1.1.3), encoded by TBMG_02640 or MetaCyc_GH8E_2731_MONOMER. KEGG R00260.
- H(+) + UDP-N-acetylmuramoyl-L-alaninate(3-) + ADP + phosphate <=> ATP + L-alanine zwitterion + UDP-N-acetyl-alpha-D-muramate in the intracellular. UDP-N-acetylmuramate:L-alanine ligase (ADP-forming) (EC 6.3.2.8), encoded by TBMG_01829 or MetaCyc_GH8E_1896_MONOMER. KEGG R03193.
- H2O + L-glutamine zwitterion <=> NH4(+) + L-glutamate in the intracellular. L-Glutamine amidohydrolase (EC 1.4.1.13, 1.4.7.1, 3.5.1.2, 3.5.1.38, 4.3.3.6, 6.3.5.4, 6.3.5.5), encoded by TBMG_01110 or TBMG_01758 or TBMG_01760 or TBMG_02116 or MetaCyc_GH8E_1416_MONOMER or MetaCyc_GH8E_1847_MONOMER or MetaCyc_GH8E_2683_MONOMER or MetaCyc_GH8E_2684_MONOMER or MetaCyc_GH8E_4042_MONOMER or MetaCyc_GH8E_4043_MONOMER. KEGG R00256.
- H2O + NAD(+) + L-glutamate <=> H(+) + NADH(2-) + NH4(+) + 2-oxoglutarate in the intracellular. L-glutamate:NAD+ oxidoreductase (deaminating) (EC 1.4.1.2, 1.4.1.3, 1.4.1.4), encoded by TBMG_01497 or TBMG_03907 or TBMG_03908. KEGG R00243.
- H2O + NADP(+) + L-glutamate <=> H(+) + NH4(+) + 2-oxoglutarate + NADPH in the intracellular. L-Glutamate:NADP+ oxidoreductase (deaminating) (EC 1.4.1.13, 1.4.1.2, 1.4.1.3, 1.4.1.4), encoded by TBMG_01497 or TBMG_03907 or TBMG_03908 or MetaCyc_GH8E_4042_MONOMER. KEGG R00248.

Genes: TBMG_01497, TBMG_03907, TBMG_03908, TBMG_01829, MetaCyc_GH8E_1896_MONOMER, TBMG_01826, MetaCyc_GH8E_1893_MONOMER, TBMG_02640, MetaCyc_GH8E_2731_MONOMER, TBMG_01110, TBMG_01758, TBMG_01760, TBMG_02116, MetaCyc_GH8E_1416_MONOMER, MetaCyc_GH8E_1847_MONOMER, MetaCyc_GH8E_2683_MONOMER, MetaCyc_GH8E_2684_MONOMER, MetaCyc_GH8E_4042_MONOMER, MetaCyc_GH8E_4043_MONOMER